Nostoc-punctiforme (paromita98/RECONSTRUCTION-OF-GENOME-SCALE-METABOLIC-MODEL): photorespiration II
Organism: Nostoc punctiforme
11 reactions and 6 genes.

reaction | equation | compartment | EC | gene rule | PMID
rxn00980_c0: 2-Phosphoglycolate phosphohydrolase | H2O + 2-Phosphoglycolate -> Phosphate + Glycolate | cytosol | 3.1.3.18 | - | -
rxn00512_c0: Glycolate:NAD+ oxidoreductase | NAD + Glycolate -> H+ + Glyoxalate + NADH | cytosol | 1.1.1.26 | NC_010628_1_7270414_7271361 | -
rxn00275_c0: Glycine:2-oxoglutarate aminotransferase | 2-Oxoglutarate + Glycine <-> Glyoxalate + L-Glutamate | cytosol | 2.6.1.4 | - | -
rxn00424_c0: L-Serine:glyoxylate aminotransferase | Glyoxalate + L-Serine <-> Glycine + Hydroxypyruvate | cytosol | 2.6.1.45 | NC_010628_1_5222683_5223780 | -
rxn00692_c0: 5,10-Methylenetetrahydrofolate:glycine hydroxymethyltransferase | H2O + Glycine + 5-10-Methylenetetrahydrofolate <-> L-Serine + Tetrahydrofolate | cytosol | 2.1.2.1 | NC_010628_1_6385449_6386729 | -
rxn15964_c0: 5,10-methylenetetrahydromethanopterin:glycine hydroxymethyltransferase | L-Serine + H4MPT -> H2O + Glycine + 5,10-Methylenetetrahydromethanopterin | cytosol | 2.1.2.1 | NC_010628_1_6385449_6386729 | - Closed in the default model.
rxn01011_c0: D-Glycerate:NAD+ 2-oxidoreductase | NAD + Glycerate <-> H+ + NADH + Hydroxypyruvate | cytosol | 1.1.1.26 | - | -
rxn08655_c0: Glycolate oxidase | Glycolate + Ubiquinone-8 -> Glyoxalate + Ubiquinol-8 | cytosol | 1.1.99.14 | NC_010628_1_7579943_7578600 and NC_010628_1_896831_898084 | -
rxn11933_c0: Glycolate:(FAD) 2-oxidoreductase | H+ + FAD + Glycolate -> Glyoxalate + FADH2 | cytosol | 1.1.99.14 | NC_010628_1_7579943_7578600 and NC_010628_1_896831_898084 | -
rxn08647_c0: ATP:(R)-glycerate 2-phosphotransferase | ATP + Glycerate -> H+ + ADP + 2-Phospho-D-glycerate | cytosol | 2.7.1.165 | - | -
rxn01106_c0: 2-Phospho-D-glycerate 2,3-phosphomutase | 2-Phospho-D-glycerate <-> 3-Phosphoglycerate | cytosol | 5.4.2.12 | NC_010628_1_5442279_5440747 | -

Genes: NC_010628_1_5222683_5223780, NC_010628_1_7270414_7271361, NC_010628_1_6385449_6386729, NC_010628_1_5442279_5440747, NC_010628_1_7579943_7578600, NC_010628_1_896831_898084